One subsystem of blankName (saracardoso/Metabolic_Models), a genome-scale metabolic model of Homo sapiens: 57 reactions and 31 genes.

reaction | equation | compartment | EC | gene rule | PMID
MAR01437 | acetoacetyl-CoA + acetyl-CoA + H2O -> CoA + H+ + HMG-CoA | cytosol | 2.3.3.10 | HMGCS1 | 7913309, 11087424, 11108725, 1358203, 7893153
MAR01451 | (R)-5-diphosphomevalonate + ATP -> ADP + CO2 + isopentenyl-pPP + Pi | cytosol | 4.1.1.33 | MVD | 8626466, 11108725, 12121718, 12520181, 12736493, 12913254, 14972328, 15467276, 17180682, 8626466, 9375384
MAR01457 | dimethylallyl-PP + isopentenyl-pPP -> geranyl-PP + PPi | cytosol | 2.5.1.1, 2.5.1.10, 2.5.1.29 | GGPS1 or FDPS | 10026212, 9741684, 16684881, 11108725, 12121718, 17180682, 7295734, 8119922, 8188698
MAR01460 | geranyl-PP + isopentenyl-pPP -> farnesyl-PP + PPi | cytosol | 2.5.1.1, 2.5.1.10, 2.5.1.29 | GGPS1 or FDPS | 10026212, 9741684, 16684881, 11108725, 12121718, 17180682, 7295734, 8119922, 8188698
MAR01531 | H+ + NADH + O2 + provitamin D3 -> 27alpha-hydroxy-7-dehydrocholesterol + H2O + NAD+ | cytosol | 1.14.13.15 | CYP27A1 | 11254748, 12581873
MAR01570 | H+ + NADPH + zymosterol -> cholestenol + NADP+ | cytosol | 1.3.1.72 | DHCR24 | 12162789, 9291139, 9638657 Closed in the default model.
MAR01577 | HMG-CoA -> acetoacetate + acetyl-CoA | mitochondria | 4.1.3.4 | HMGCL or HMGCLL1 | 8440722, 164460, 8440722
MAR01576 | acetoacetate + ATP + CoA -> acetoacetyl-CoA + AMP + PPi | mitochondria | 6.2.1.16 | AACS | 4073493
MAR03105 | acetoacetyl-CoA + CoA <-> 2 acetyl-CoA | peroxisome | 2.3.1.9 | ACAT2 | 10064897, 10806397, 1121274, 11330060, 15733928, 1679347, 16927236, 17236799, 1735445, 1979337, 3194209, 6131897, 6378901, 7911016, 8241273
MAR04630 | 2 H+ + HMG-CoA + 2 NADPH -> (R)-mevalonate + CoA + 2 NADP+ | peroxisome | 1.1.1.34 | HMGCR | 10698924, 11108725, 12454262, 3745272, 3883347
Mevalonate Kinase (ATP) | (R)-mevalonate + ATP -> ADP + H+ + (R)-5-phosphomevalonate | peroxisome | 2.7.1.36 | MVK | 11111079
Phosphomevalonate Kinase | ATP + (R)-5-phosphomevalonate -> ADP + (R)-5-diphosphomevalonate | peroxisome | 2.7.4.2 | PMVK | 11111079
Diphosphomevalonate Decarboxylase | ATP + (R)-5-diphosphomevalonate -> ADP + CO2 + isopentenyl-pPP + Pi | peroxisome | 4.1.1.33 | MVD | 8188698
Dimethylallyltranstransferase | isopentenyl-pPP + dimethylallyl-PP -> PPi + geranyl-PP | peroxisome | 2.5.1.1 | FDPS | 8188698
Geranyltranstransferase | isopentenyl-pPP + geranyl-PP -> PPi + farnesyl-PP | peroxisome | 2.5.1.10 | FDPS | 8188698
Isopentenyl-Diphosphate D-Isomerase | isopentenyl-pPP <-> dimethylallyl-PP | peroxisome | 5.3.3.2 | IDI1 or IDI2 | 11111079
Hydroxymethylglutaryl Coenzyme A Lyase | HMG-CoA -> acetyl-CoA + acetoacetate | peroxisome | 4.1.3.4 | HMGCL | 11111079
Cytochrome P450 Lanosterol 14-Alpha-Demethylase (NADP) | 2 H+ + lanosterol + 3 NADPH + 3 O2 -> 4,4-dimethyl-5alpha-cholesta-8,14,24-trien-3beta-ol + formate + 4 H2O + 3 NADP+ | cytosol | 1.14.14.1 | CYP4F8 | 10405341
Cholesterol Monooxygenase | cholesterol + H+ + NADPH + O2 -> H2O + NADP+ + 20-hydroxycholesterol | mitochondria | - | - | 1525048 Closed in the default model.
Squalene Synthase | H+ + NADPH + 2 farnesyl-PP -> NADP+ + 2 PPi + squalene | endoplasmic reticulum | 2.5.1.21 | FDFT1 | 1318747
Squalene Epoxidase, Endoplasmic Reticular (NADP) | H+ + NADPH + O2 + squalene -> H2O + NADP+ + squalene 2,3-oxide | endoplasmic reticulum | 1.14.99.7 | SQLE | 1964954
Lanosterol Synthase | squalene 2,3-oxide -> lanosterol | endoplasmic reticulum | 5.4.99.7 | LSS | 17925399, 17925400, 18830876, 18830877
Lanosterol, NADPH:Oxygen Oxidoreductase (14-Methyl Cleaving) | 2 H+ + 3 NADPH + 3 O2 + lanosterol -> formate + 4 H2O + 3 NADP+ + 4,4-dimethyl-5alpha-cholesta-8,14,24-trien-3beta-ol | endoplasmic reticulum | 1.14.13.70 | CYP51A1 | 11969204, 7946524
C-14 Sterol Reductase | H+ + NADPH + 4,4-dimethyl-5alpha-cholesta-8,14,24-trien-3beta-ol -> NADP+ + 14-demethyllanosterol | endoplasmic reticulum | 1.3.1.70 | TM7SF2 | 16784888
C-4 Sterol Methyl Oxidase (4, 4-Dimethylzymosterol) | 3 H+ + 3 NADPH + 3 O2 + 14-demethyllanosterol -> 4 H2O + 3 NADP+ + 4alpha-carboxy-4beta-methyl-5alpha-cholesta-8,24-dien-3beta-ol | endoplasmic reticulum | 4.2.1.17 | MSMO1 | -
C-3 Sterol Dehydrogenase (4-Methylzymosterol) | NADP+ + 4alpha-carboxy-4beta-methyl-5alpha-cholesta-8,24-dien-3beta-ol -> CO2 + H+ + NADPH + 3-keto-4-methylzymosterol | endoplasmic reticulum | - | NSDHL | 10710235, 14506130
C-4 Methyl Sterol Oxidase | NADP+ + O2 + 3-keto-4-methylzymosterol -> CO2 + H+ + NADPH + Zymosterol Intermediate 2 | endoplasmic reticulum | - | NSDHL | - Closed in the default model.
C-3 Sterol Keto Reductase (Zymosterol) | H+ + NADPH + Zymosterol Intermediate 2 -> NADP+ + zymosterol | endoplasmic reticulum | 4.2.1.17 | HSD17B4 | 12829805
3-Beta-Hydroxysteroid-Delta (8), Delta (7)-Isomerase | zymosterol -> 5alpha-cholesta-7,24-dien-3beta-ol | endoplasmic reticulum | 5.3.3.5 | EBP | 10391219
Lathosterol Oxidase | H+ + NADPH + O2 + 5alpha-cholesta-7,24-dien-3beta-ol -> 2 H2O + NADP+ + 7-dehydrodesmosterol | endoplasmic reticulum | 1.3.3.2 | SC5D | 10344195
7-Dehydrocholesterol Reductase | H+ + NADPH + 7-dehydrodesmosterol -> NADP+ + desmosterol | endoplasmic reticulum | 1.3.1.21 | DHCR7 | 9465114
24-Dehydrocholesterol Reductase [Precursor] | FADH2 + desmosterol -> cholesterol + FAD | endoplasmic reticulum | 2.3.1.42 | DHCR24 | 17984220, 19520779, 19520780 Closed in the default model.
Desmosterol Reductase | H+ + NADPH + desmosterol -> cholesterol + NADP+ | endoplasmic reticulum | - | DHCR24 | 17015489, 18216769, 6833883, 11229876
Delta24-Sterol Reductase | H+ + NADPH + zymosterol -> NADP+ + cholestenol | endoplasmic reticulum | 1.3.1.72 | DHCR24 | 12162789, 9291139, 9638657 Closed in the default model.
3-Beta-Hydroxysteroid-Delta (8), Delta (7)-Isomerase | cholestenol -> lathosterol | endoplasmic reticulum | 5.3.3.5 | EBP | 10391219
Lathosterol Oxidase | H+ + NADPH + O2 + lathosterol -> 2 H2O + NADP+ + provitamin D3 | endoplasmic reticulum | 1.3.3.2 | SC5D or CYP7A1 | 10344195
7-Dehydrocholesterol Reductase | H+ + NADPH + provitamin D3 -> cholesterol + NADP+ | endoplasmic reticulum | 1.3.1.21 | DHCR7 | 15670717
Lanosterol D24-Reductase | NADP+ + lathosterol -> H+ + NADPH + 5alpha-cholesta-7,24-dien-3beta-ol | endoplasmic reticulum | 1.3.1.72 | DHCR24 | 7946524 Closed in the default model.
5Alpha-Cholest-7-En-3Beta-Ol Delta7-Delta8-Isomerase | lathosterol <-> cholestenol | endoplasmic reticulum | 5.3.3.5 | EBP | 12133002, 4475632, 5810070
C-4 Methyl Sterol Oxidase | NAD+ + O2 + 3-keto-4-methylzymosterol -> CO2 + H+ + NADH + Zymosterol Intermediate 2 | endoplasmic reticulum | - | MSMO1 or NSDHL | -
Hydroxysteroid (17-Beta) Dehydrogenase 7 | 3 H+ + NADP+ + 3-keto-4-methylzymosterol <-> NADPH + 4alpha-methylzymosterol | endoplasmic reticulum | 1.1.1.270 | HSD17B7 | 10544267, 12732193, 12829805
Biosynthesis of Steroids Enzyme Catalyzed | 2 H2O + 4alpha-methylzymosterol -> CO2 + 6 H+ + zymosterol | endoplasmic reticulum | - | - | 11108725
C-3 Sterol Dehydrogenase (4-Methylzymosterol) | NAD+ + 4alpha-carboxy-4beta-methyl-5alpha-cholesta-8,24-dien-3beta-ol -> CO2 + H+ + NADH + 3-keto-4-methylzymosterol | endoplasmic reticulum | - | NSDHL | 12829805 Closed in the default model.
4, 4-Dimethyl-5A-Cholesta-8, 24-Dien-3B-Ol:NADP+ D14-Oxidoreductase | NADP+ + 14-demethyllanosterol <-> H+ + NADPH + 4,4-dimethyl-5alpha-cholesta-8,14,24-trien-3beta-ol | endoplasmic reticulum | 1.3.1.70 | TM7SF2 | 11969204, 7946524
Methylsterol Monooxygenase | H+ + NADPH + 2 O2 + 14-demethyllanosterol -> 2 H2O + NADP+ + 4alpha-carboxy-4beta-methyl-5alpha-cholesta-8,24-dien-3beta-ol | endoplasmic reticulum | 1.14.13.72 | - | 14653780, 6299366, 7430141 Closed in the default model.
Presqualene Diphosphate:Farnesyl-Diphosphate Farnesyltransferase | H+ + NADPH + presqualene-PP <-> NADP+ + PPi + squalene | endoplasmic reticulum | 2.5.1.21 | FDFT1 | 10449533, 1527001, 7864626, 8509416
Farnesyl-Diphosphate:Farnesyl-Diphosphate Farnesyltransferase | 2 farnesyl-PP <-> PPi + presqualene-PP | endoplasmic reticulum | 2.5.1.21 | FDFT1 | 11108725, 1527001, 17180682, 7864626, 8509416
RE3180C | 3 24,25-dihydrolanosterol + CO2 <-> 2 H2O + 3 4,4-Dimethylcholesta-8(9),14-Dien-3Beta-Ol + 4 One Carbon Unit | cytosol | - | - | 11111101
Delta14-Sterol Reductase | H+ + NADPH + 4,4-Dimethylcholesta-8(9),14-Dien-3Beta-Ol <-> 4,4-dimethyl-5alpha-cholesta-8-en-3-beta-ol + NADP+ | cytosol | 1.3.1.70 | TM7SF2 | 11111101
RE3181C | CO2 + 3 lanosterol -> 3 4,4-dimethyl-5alpha-cholesta-8,14,24-trien-3beta-ol + 2 H2O + 4 One Carbon Unit | cytosol | - | - | 11111101
Hydrolysis of 1-Gamma-Linolenoyl-Cholesterol, Cholesterol-Ester (18:3, Delta 6, 9, 12) | H2O + 1-Gamma-Linolenoyl-Cholesterol, Cholesterol-Ester (18:3, Delta 6, 9, 12) -> cholesterol + gamma-linolenate + H+ | lysosome | 3.1.1.13 | LIPA or CEL | 377822 Closed in the default model.
Hydrolysis of 1-Linoleoyl-Cholesterol, Cholesterol-Ester (18:2, Delta 9, 12) | H2O + 1-Linoleoyl-Cholesterol, Cholesterol-Ester (18:2, Delta 9, 12) -> cholesterol + H+ + linoleate | lysosome | 3.1.1.13 | LIPA or CEL | 377822 Closed in the default model.
Hydrolysis of 1-Vaccenoyl-Cholesterol, Cholesterol-Ester (18:1, Delta 11) | H2O + 1-Vaccenoyl-Cholesterol, Cholesterol-Ester (18:1, Delta 11) -> cholesterol + cis-vaccenic acid + H+ | lysosome | 3.1.1.13 | LIPA or CEL | 377822 Closed in the default model.
Hydrolysis of 1-Timnodnoyl-Cholesterol, Cholesterol-Ester (20:5, Delta 5, 8, 11, 14, 17) | H2O + 1-Timnodnoyl-Cholesterol, Cholesterol-Ester (20:5, Delta 5,8,11,14,17) -> cholesterol + EPA + H+ | lysosome | 3.1.1.13 | LIPA or CEL | 377822 Closed in the default model.
Hydrolysis of Cholesteryl Arachidonate, Cholesterol-Ester (20:4, Delta 5, 8, 11, 14) | H2O + Cholesteryl Arachidonate, Cholesterol-Ester (20:4, Delta 5,8,11,14) -> arachidonate + cholesterol + H+ | lysosome | 3.1.1.13 | LIPA or CEL | 377822 Closed in the default model.
Hydrolysis of Cholesteryl Docosahexanoate, Cholesterol-Ester (22:6, Delta 4, 7, 10, 13, 16, 19) | H2O + Cholesteryl Docosahexanoate, Cholesterol-Ester (22:6, Delta 4,7,10,13,16,19) -> cholesterol + DHA + H+ | lysosome | 3.1.1.13 | LIPA or CEL | 377822 Closed in the default model.
Formation of Mevalonate-Lactone | (R)-mevalonate + H+ -> H2O + Mevalonate-Lactone | cytosol | - | - | 11522061 Closed in the default model.

Genes: HMGCS1, MVD, GGPS1, FDPS, CYP27A1, DHCR24, AACS, HMGCL, HMGCLL1, ACAT2, HMGCR, TM7SF2, NSDHL, HSD17B4, MSMO1, DHCR7, EBP, IDI1, IDI2, CYP4F8, LSS, SC5D, CYP7A1, MVK, PMVK, SQLE, FDFT1, CYP51A1, HSD17B7, LIPA, CEL

Subsystem: Cholesterol metabolism